# D-Amino acid metabolism - Bacillus velezensis UCMB5036
KEGG pathway baml00470
Organism: Bacillus velezensis UCMB5036 (Prokaryotes > Bacteria > Bacilli > Bacillus)
Derived from the reference map by orthology, which does not show that the pathway is active here.
Class: Metabolism > Metabolism of other amino acids

## Reactions
D-Ornithine <=> 5-Amino-2-oxopentanoic acid. D-Ornithine + 2-Oxo acid <=> 5-Amino-2-oxopentanoic acid + D-Amino acid (R02459, EC 2.6.1.21). Catalysed by D-alanine transaminase: dat (BAM5036_0891).
D-Arginine <=> 5-Guanidino-2-oxopentanoate. D-Arginine + 2-Oxo acid <=> 5-Guanidino-2-oxopentanoate + D-Amino acid (R02924, EC 2.6.1.21). Catalysed by D-alanine transaminase: dat.
L-Arginine <=> D-Arginine (R00567, EC 5.1.1.10). Catalysed by amino-acid racemase: racX (BAM5036_0484), racD (BAM5036_2330).
L-Alanine <=> D-Alanine (R00401, EC 5.1.1.1). Catalysed by alanine racemase: alrA (BAM5036_0452), alrB (BAM5036_2176).
D-Alanine <=> Pyruvate. D-Alanine + 2-Oxoglutarate <=> Pyruvate + D-Glutamate (R01148, EC 2.6.1.21). Catalysed by D-alanine transaminase: dat.
D-Alanine => D-Alanyl-D-alanine. ATP + 2 D-Alanine <=> ADP + Orthophosphate + D-Alanyl-D-alanine (R01150, EC 6.3.2.4). Catalysed by D-alanine-D-alanine ligase: ddl (BAM5036_0444).
D-Alanine <=> Pyruvate. D-Amino acid + Pyruvate <=> 2-Oxo acid + D-Alanine (R01344, EC 2.6.1.21). Catalysed by D-alanine transaminase: dat.
D-Alanine => O-D-Alanyl-poly(ribitol phosphate). ATP + D-Alanine + Poly(ribitol phosphate) <=> AMP + Diphosphate + O-D-Alanyl-poly(ribitol phosphate) (R02718, EC 6.1.1.13). Catalysed by D-alanine--poly(phosphoribitol) ligase subunit 1: dltA (BAM5036_3491); D-alanine--poly(phosphoribitol) ligase subunit 2: dltC (BAM5036_3493).
L-Glutamine <=> D-Glutamine (R00579, EC 5.1.1.10). Catalysed by amino-acid racemase: racX, racD.
D-Glutamine => D-Glutamate. D-Glutamine + H2O <=> D-Glutamate + Ammonia (R01579, EC 3.5.1.2). Catalysed by glutaminase: glsA (BAM5036_0235), glsB (BAM5036_1405); phosphoribosylformylglycinamidine synthase subunit PurQ / glutaminase: purQ (BAM5036_0610).
D-Glutamate => UDP-N-acetylmuramoyl-L-alanyl-D-glutamate. ATP + UDP-N-acetylmuramoyl-L-alanine + D-Glutamate <=> ADP + Orthophosphate + UDP-N-acetylmuramoyl-L-alanyl-D-glutamate (R02783, EC 6.3.2.9). Catalysed by UDP-N-acetylmuramoylalanine--D-glutamate ligase: murD (BAM5036_1442).
N-Acetyl-D-glutamate <=> N-Acetyl-L-glutamate (R13097, EC 5.1.1.25). Catalysed by L-Ala-D/L-Glu epimerase / N-acetyl-D-glutamate racemase: ykfB (BAM5036_1217).
L-Glutamate <=> D-Glutamate (R00260, EC 5.1.1.3). Catalysed by glutamate racemase: racE (BAM5036_2486).
L-Serine <=> D-Serine (R00589, EC 5.1.1.10). Catalysed by amino-acid racemase: racX, racD.
D-Serine <=> Pyruvate. D-Serine <=> Pyruvate + Ammonia (R00221, EC 4.3.1.18). Catalysed by D-serine dehydratase: dsdA (BAM5036_2114).
L-Ornithine <=> D-Ornithine (R00672, EC 5.1.1.10). Catalysed by amino-acid racemase: racX, racD.
D-Phenylalanine <=> Phenylpyruvate. D-Phenylalanine + 2-Oxoglutarate <=> Phenylpyruvate + D-Glutamate (R01582, EC 2.6.1.21). Catalysed by D-alanine transaminase: dat.
L-Cysteine <=> D-Cysteine (R00903, EC 5.1.1.10). Catalysed by amino-acid racemase: racX, racD.
LL-2,6-Diaminoheptanedioate <=> meso-2,6-Diaminoheptanedioate (R02735, EC 5.1.1.7). Catalysed by diaminopimelate epimerase: dapF (BAM5036_2843).
meso-2,6-Diaminoheptanedioate => L-Lysine. meso-2,6-Diaminoheptanedioate <=> L-Lysine + CO2 (R00451, EC 4.1.1.20). Catalysed by diaminopimelate decarboxylase: lysA (BAM5036_2074).
L-Lysine <=> D-Lysine (R00460, EC 5.1.1.10). Catalysed by amino-acid racemase: racX, racD.
D-Lysine => 6-Amino-2-oxohexanoate. D-Lysine + 2-Oxo acid <=> 6-Amino-2-oxohexanoate + D-Amino acid (R02851, EC 2.6.1.21). Catalysed by D-alanine transaminase: dat.
